Lysine Biosynthesis DAP Pathway in Mycobacterium tuberculosis H37Rv
Subsystem of Mycobacterium tuberculosis H37Rv SEED model (ModelSEED/ProjectNotebooks), a genome-scale metabolic model of Mycobacterium tuberculosis H37Rv. It holds 7 reactions and 7 genes.

reaction | equation | compartment | EC | gene rule | PMID
rxn01973: N-Succinyl-LL-2,6-diaminoheptanedioate amidohydrolase | H2O + N-Succinyl-L-2,6-diaminopimelate ⇌ Succinate + LL-2,6-Diaminopimelate | cytosol | 3.5.1.18 | peg.1204 | -
rxn01974: LL-2,6-Diaminoheptanedioate 2-epimerase | LL-2,6-Diaminopimelate ⇌ meso-2,6-Diaminopimelate | cytosol | 5.1.1.7 | peg.2728 | -
rxn00313: meso-2,6-Diaminoheptanedioate carboxy-lyase | H+ + meso-2,6-Diaminopimelate → CO2 + L-Lysine | cytosol | 4.1.1.20 | peg.1295 | -
rxn03031: Succinyl-CoA:2,3,4,5-tetrahydropyridine-2,6-dicarboxylate | H2O + Succinyl-CoA + tetrahydrodipicolinate ⇌ CoA + N-Succinyl-L-2-amino-6-oxopimelate | cytosol | 2.3.1.117 | peg.1203 | -
rxn03087: N-Succinyl-L-2,6-diaminoheptanedioate:2-ocoglytarate | 2-Oxoglutarate + N-Succinyl-L-2,6-diaminopimelate ⇌ L-Glutamate + N-Succinyl-L-2-amino-6-oxopimelate | cytosol | 2.6.1.17 | peg.1180 | -
rxn02929: 2,3,4,5-Tetrahydrodipicolinate:NADP+ oxidoreductase | NADP + tetrahydrodipicolinate ⇌ NADPH + H+ + Dihydrodipicolinate | cytosol | 1.3.1.26 | peg.2775 | -
rxn01644: L-Aspartate-4-semialdehyde hydro-lyase (adding pyruvate and | Pyruvate + L-Aspartate4-semialdehyde → 2 H2O + H+ + Dihydrodipicolinate | cytosol | 4.2.1.52 | peg.2755 | -